YL31 (AGStecher/OMM12-Resource): gluconeogenesis III
Organism: Flavonifractor plautii
24 reactions and 13 genes.

- H2O + D-glucose-6-phosphate → Phosphate + D-Glucose in the cytosol. D-Glucose-6-phosphate phosphohydrolase (EC 3.1.3.58, 3.1.3.9), no gene assigned. KEGG R00303; MetaNetX MNXR99912.
- Pyruvate + ATP + H2CO3 → Phosphate + H+ + ADP + Oxaloacetate in the cytosol. Pyruvate:carbon-dioxide ligase (ADP-forming) (EC 6.4.1.1), encoded by QQR06753_1. KEGG R00344; MetaNetX MNXR102391.
- Oxaloacetate + GTP → CO2 + Phosphoenolpyruvate + GDP in the cytosol. GTP:oxaloacetate carboxy-lyase (adding GTP;phosphoenolpyruvate-forming) (EC 4.1.1.32), encoded by QQR05787_1. KEGG R00431; MetaNetX MNXR102487.
- 2-Phospho-D-glycerate ⇌ H2O + Phosphoenolpyruvate in the cytosol. 2-phospho-D-glycerate hydro-lyase (phosphoenolpyruvate-forming) (EC 4.2.1.11), encoded by QQR07256_1. KEGG R00658; MetaNetX MNXR97932.
- Oxaloacetate + ITP → CO2 + Phosphoenolpyruvate + IDP in the cytosol. ITP:oxaloacetate carboxy-lyase (adding ITP; phosphoenolpyruvate-forming) (EC 4.1.1.32), encoded by QQR05787_1. KEGG R00726; MetaNetX MNXR106653.
- H2O + D-fructose-1,6-bisphosphate → Phosphate + D-fructose-6-phosphate in the cytosol. D-Fructose-1,6-bisphosphate 1-phosphohydrolase (EC 3.1.3.11), encoded by QQR06395_1. KEGG R00762; MetaNetX MNXR106670.
- D-glucose-6-phosphate ⇌ D-fructose-6-phosphate in the cytosol. D-glucose-6-phosphate aldose-ketose-isomerase (EC 5.3.1.9), encoded by QQR07246_1 or QQR07432_1. KEGG R00771; MetaNetX MNXR106678.
- beta-D-Glucose 6-phosphate ⇌ D-fructose-6-phosphate in the cytosol. beta-D-Glucose 6-phosphate ketol-isomerase (EC 5.3.1.9), encoded by QQR07246_1 or QQR07432_1.
- D-fructose-1,6-bisphosphate ⇌ Glycerone-phosphate + Glyceraldehyde3-phosphate in the cytosol. D-fructose-1,6-bisphosphate D-glyceraldehyde-3-phosphate-lyase (glycerone-phosphate-forming) (EC 4.1.2.13, 4.1.2.7), encoded by QQR05370_1 or QQR05952_1 or QQR07433_1. KEGG R01068; MetaNetX MNXR99459.
- Glyceraldehyde3-phosphate ⇌ Glycerone-phosphate in the cytosol. D-glyceraldehyde-3-phosphate aldose-ketose-isomerase (EC 5.3.1.1), encoded by QQR07258_1. KEGG R01015; MetaNetX MNXR104918.
- Sedoheptulose 1,7-bisphosphate ⇌ Glycerone-phosphate + D-Erythrose4-phosphate in the cytosol. Sedoheptulose 1,7-bisphosphate D-glyceraldehyde-3-phosphate-lyase (EC 4.1.2.13, 4.1.2.7), encoded by QQR05370_1 or QQR05952_1 or QQR07433_1. KEGG R01829; MetaNetX MNXR99461.
- D-fructose-1-phosphate ⇌ Glycerone-phosphate + D-Glyceraldehyde in the cytosol. D-Fructose 1-phosphate D-glyceraldehyde-3-phosphate-lyase (EC 4.1.2.13, 4.1.2.7), encoded by QQR05370_1 or QQR05952_1 or QQR07433_1. KEGG R02568; MetaNetX MNXR99460.
- 1,6-di-O-phosphonato-beta-D-fructofuranose ⇌ Glycerone-phosphate + Glyceraldehyde3-phosphate in the cytosol. beta-D-fructose-1,6-bisphosphate D-glyceraldehyde-3-phosphate-lyase (glycerone-phosphate-forming) (EC 4.1.2.13, 4.1.2.7), encoded by QQR05370_1 or QQR05952_1 or QQR07433_1.
- Phosphate + NAD + Glyceraldehyde3-phosphate ⇌ H+ + NADH + 1,3-Bisphospho-D-glycerate in the cytosol. D-Glyceraldehyde-3-phosphate:NAD+ oxidoreductase(phosphorylating) (EC 1.2.1.12), encoded by QQR07018_1. KEGG R01061; MetaNetX MNXR100040.
- ATP + 3-Phosphoglycerate ⇌ ADP + 1,3-Bisphospho-D-glycerate in the cytosol. ATP:3-phospho-D-glycerate 1-phosphotransferase (EC 2.7.2.3), encoded by QQR07259_1. KEGG R01512; MetaNetX MNXR102538.
- H2O + DPG → Phosphate + 2 H+ + 3-Phosphoglycerate in the cytosol. 2,3-bisphospho-D-glycerate 2-phosphohydrolase (EC 5.4.2.11, 3.1.3.13), no gene assigned.
- 2-Phospho-D-glycerate ⇌ 3-Phosphoglycerate in the cytosol. 2-Phospho-D-glycerate 2,3-phosphomutase (EC 5.4.2.12), encoded by QQR07257_1. KEGG R01518; MetaNetX MNXR102547.
- D-glucose-6-phosphate ⇌ beta-D-Glucose 6-phosphate in the cytosol. alpha-D-Glucose 6-phosphate ketol-isomerase (EC 5.3.1.9), encoded by QQR07246_1 or QQR07432_1.
- H2O + beta-D-Glucose 6-phosphate → Phosphate + beta-D-Glucose in the cytosol. D-Glucose-6-phosphate phosphohydrolase (EC 3.1.3.58, 3.1.3.9), no gene assigned.
- 3-Phospho-D-erythronate ⇌ H2O + Phosphoenol-4-deoxy-3-tetrulosonate in the cytosol. 3-Phospho-D-erythronate hydro-lyase (EC 4.2.1.11), encoded by QQR07256_1. KEGG R04206; MetaNetX MNXR108733.
- H2O + 6-O-phosphonato-alpha-D-glucopyranose → Phosphate + ALPHA-D-GLUCOSE in the cytosol. alpha-D-Glucose 6-phosphate phosphohydrolase (EC 3.1.3.58, 3.1.3.9), no gene assigned.
- 6-O-phosphonato-alpha-D-glucopyranose ⇌ 6-O-phosphonato-beta-D-fructofuranose in the cytosol. alpha-D-Glucose 6-phosphate ketol-isomerase (EC 5.3.1.9), encoded by QQR07246_1 or QQR07432_1.
- H2O + 1,6-di-O-phosphonato-beta-D-fructofuranose → Phosphate + 6-O-phosphonato-beta-D-fructofuranose in the cytosol. beta-D-Fructose 1,6-bisphosphate 1-phosphohydrolase (EC 3.1.3.11), encoded by QQR06395_1.
- H2O + 1,6-di-O-phosphonato-beta-D-fructofuranose → Phosphate + D-fructose-6-phosphate in the cytosol. Fructose-bisphosphatase (EC 3.1.3.11), encoded by QQR06395_1.